Nicotinate and nicotinamide metabolism in Saccharomyces cerevisiae S288C
Subsystem of The Consensus Genome-Scale Metabolic Model of Yeast (hongzhonglu/digital_cell_course), a genome-scale metabolic model of Saccharomyces cerevisiae S288C. It holds 15 reactions and 13 genes.

1. 5'-nucleotidase (CMP) (r_0076), EC 3.1.3.-
   CMP + H2O => cytidine + phosphate  (cytoplasm)
   Genes: PHM8 [YER037W] or SDT1 [YGL224C]
   Evidence: PMID 11934891, 23670538

2. 5'-nucleotidase (UMP) (r_0078), EC 3.1.3.-
   H2O + UMP => phosphate + uridine  (cytoplasm)
   Genes: PHM8 [YER037W] or SDT1 [YGL224C]
   Evidence: PMID 11934891, 23670538

3. NAD kinase (r_0765), EC 2.7.1.23, 2.7.1.86
   ATP + NAD => ADP + H+ + NADP(+)  (cytoplasm)
   Genes: YEF1 [YEL041W] or UTR1 [YJR049C]
   Evidence: PMID 15978040

4. NAD kinase (r_0766), EC 2.7.1.23, 2.7.1.86
   ATP + NAD => ADP + H+ + NADP(+)  (mitochondrion)
   Genes: YEF1 [YEL041W] or UTR1 [YJR049C] or POS5 [YPL188W]
   Evidence: PMID 15978040

5. NADH kinase (r_0771), EC 2.7.1.23, 2.7.1.86
   ATP + NADH => ADP + H+ + NADPH  (cytoplasm)
   Genes: YEF1 [YEL041W] or UTR1 [YJR049C]
   Evidence: PMID 15978040

6. NADH kinase mitochondrial (r_0772), EC 2.7.1.23, 2.7.1.86
   ATP + NADH => ADP + H+ + NADPH  (mitochondrion)
   Genes: YEF1 [YEL041W] or UTR1 [YJR049C] or POS5 [YPL188W]
   Evidence: PMID 15978040

7. NAPRtase (r_0775), EC 6.3.4.21
   ATP + H+ + nicotinate + PRPP => ADP + diphosphate + nicotinic acid D-ribonucleotide + phosphate  (mitochondrion)
   Genes: NPT1 [YOR209C]

8. nicotinamidase (r_0781), EC 3.5.1.19
   H2O + nicotinamide => ammonium + nicotinate  (cytoplasm)
   Genes: PNC1 [YGL037C]

9. NAPRtase (r_0774), EC 6.3.4.21
   ATP + H+ + nicotinate + PRPP => ADP + diphosphate + nicotinic acid D-ribonucleotide + phosphate  (cytoplasm)
   Genes: NPT1 [YOR209C]

10. nicotinate-nucleotide adenylyltransferase (r_0785), EC 2.7.7.1, 2.7.7.18
   ATP + H+ + nicotinic acid D-ribonucleotide => deamido-NAD(+) + diphosphate  (cytoplasm)
   Genes: NMA2 [YGR010W] or NMA1 [YLR328W]
   Evidence: PMID 15078171

11. NAD synthase (r_0768), EC 6.3.5.1
   ATP + deamido-NAD(+) + H2O + L-glutamine => AMP + diphosphate + H+ + L-glutamate + NAD  (cytoplasm)
   Genes: QNS1 [YHR074W]
   Evidence: PMID 12771147

12. nicotinamide N-methyltransferase (r_0782), EC 2.1.1.-
   nicotinamide + S-adenosyl-L-methionine => 1-methylnicotinamide + S-adenosyl-L-homocysteine  (cytoplasm)
   Genes: NNT1 [YLR285W]
   Evidence: PMID 12736687

13. nicotinamide-nucleotide adenylyltransferase (r_0783), EC 2.7.7.1, 2.7.7.18
   ATP + H+ + NMN => diphosphate + NAD  (cytoplasm)
   Genes: POF1 [YCL047C] or NMA1 [YLR328W]
   Evidence: PMID 15078171

14. nicotinamide-nucleotide adenylyltransferase (r_0784), EC 2.7.7.1, 2.7.7.18
   ATP + H+ + NMN => diphosphate + NAD  (nucleus)
   Genes: NMA2 [YGR010W] or NMA1 [YLR328W]
   Evidence: PMID 15078171

15. nicotinate-nucleotide diphosphorylase (carboxylating) (r_0786), EC 2.4.2.19
   2 H+ + PRPP + quinolinate => carbon dioxide + diphosphate + nicotinic acid D-ribonucleotide  (cytoplasm)
   Genes: BNA6 [YFR047C]